Cardiolipin Biosynthesis CL(i-16:0/i-16:0/20:0/20:0) (PW466904)

Organism: Homo sapiens
Category: Metabolic

Summary
Cardiolipin (CL) is an important component of the inner mitochondrial membrane where it constitutes about 20% of the total lipid composition. It is essential for the optimal function of numerous enzymes that are involved in mitochondrial energy metabolism (Wikipedia). Cardiolipin biosynthesis occurs mainly in the mitochondria, but there also exists an alternative synthesis route for CDP-diacylglycerol that takes place in the endoplasmic reticulum. This second route may supplement this pathway. All membrane-localized enzymes are coloured dark green in the image. First, dihydroxyacetone phosphate (or glycerone phosphate) from glycolysis is used by the cytosolic enzyme glycerol-3-phosphate dehydrogenase [NAD(+)] to synthesize sn-glycerol 3-phosphate. Second, the mitochondrial outer membrane enzyme glycerol-3-phosphate acyltransferase esterifies an acyl-group to the sn-1 position of sn-glycerol 3-phosphate to form 1-acyl-sn-glycerol 3-phosphate (lysophosphatidic acid or LPA). Third, the enzyme 1-acyl-sn-glycerol-3-phosphate acyltransferase converts LPA into phosphatidic acid (PA or 1,2-diacyl-sn-glycerol 3-phosphate) by esterifying an acyl-group to the sn-2 position of the glycerol backbone. PA is then transferred to the inner mitochondrial membrane to continue cardiolipin synthesis. Fourth, magnesium-dependent phosphatidate cytidylyltransferase catalyzes the conversion of PA into CDP-diacylglycerol. Fifth, CDP-diacylglycerol--glycerol-3-phosphate 3-phosphatidyltransferase synthesizes phosphatidylglycerophosphate (PGP). Sixth, phosphatidylglycerophosphatase and protein-tyrosine phosphatase dephosphorylates PGP to form phosphatidylglycerol (PG). Last, cardiolipin synthase catalyzes the synthesis of cardiolipin by transferring a phosphatidyl group from a second CDP-diacylglycerol to PG. It requires a divalent metal cation cofactor.

Proteins
Glycerol-3-phosphate dehydrogenase [NAD(+)], cytoplasmic (GPD1, P21695); 1-Acyl-sn-glycerol-3-phosphate acyltransferase epsilon (AGPAT5, Q9NUQ2); Phosphatidate cytidylyltransferase 2 (CDS2, O95674); CDP-diacylglycerol--glycerol-3-phosphate 3-phosphatidyltransferase, mitochondrial (PGS1, Q32NB8); Phosphatidylglycerophosphatase and protein-tyrosine phosphatase 1 (PTPMT1, Q8WUK0); Cardiolipin synthase (CRLS1, Q9UJA2); Glycerol-3-phosphate acyltransferase

Genes in the diagram
GPAM

Metabolites
CDP-DG(20:0/20:0); CDP-DG(i-16:0/i-16:0); Coenzyme A; Cytidine monophosphate; Cytidine triphosphate; Dihydroxyacetone phosphate; Glycerol 3-phosphate; Hydrogen Ion; Isohexadecanoyl-CoA; NAD; NADH; PG(16:0/16:0); Phosphate; Pyrophosphate; Water

Reactions among these elements
1. Dihydroxyacetone phosphate + NADH => Glycerol 3-phosphate + NAD; catalysed by Glycerol-3-phosphate dehydrogenase [NAD(+)], cytoplasmic (GPD1)

References
PMID 16678169, PMID 21173190, PMID 22409430, PMID 18238778